KBase model GCF_000013285.1: Glycerolipid metabolism
Organism: Clostridium perfringens ATCC 13124
5 reactions and 6 genes.
The model file names no subsystems; reactions are grouped by the subsystem or pathway that their identifiers have in BiGG, VMH, KEGG or MetaCyc, so a group may be only a fragment of its pathway.

- NAD + Glycerol ⇌ NADH + H+ + Glycerone in the cytosol. glycerol:NAD+ 2-oxidoreductase (EC 1.1.1.6), encoded by CPF_RS00515.
- ATP + Glycerol ⇌ ADP + H+ + Glycerol-3-phosphate in the cytosol. ATP:glycerol 3-phosphotransferase (EC 2.7.1.30), encoded by CPF_RS14065.
- NAD + Glycerol ⇌ NADH + H+ + D-Glyceraldehyde in the cytosol. Glycerol:NAD+ oxidoreductase (EC 1.1.1.-, 1.1.1.1, 1.1.1.21), encoded by CPF_RS13960 and CPF_RS02260.
- H2O + NAD + D-Glyceraldehyde → NADH + 2 H+ + Glycerate in the cytosol. D-Glyceraldehyde:NAD+ oxidoreductase (EC 1.2.1.3), encoded by CPF_RS12740.
- NAD + 1,3-Propanediol ⇌ NADH + H+ + 3-Hydroxypropanal in the cytosol. propane-1,3-diol:NAD+ 1-oxidoreductase (EC 1.1.1.202), encoded by CPF_RS05785.

Genes: CPF_RS00515, CPF_RS14065, CPF_RS13960, CPF_RS02260, CPF_RS05785, CPF_RS12740